De Novo Triacylglycerol Biosynthesis TG(i-21:0/i-24:0/i-15:0) (SMP0041571, PW042475)

Organism: Homo sapiens
Category: Metabolite Pathway / Metabolic

Summary:
A triglyceride (TG, triacylglycerol, TAG, or triacylglyceride) is an ester derived from glycerol and three fatty acids. Triglycerides are the main constituents of body fat in humans and other animals, as well as vegetable fat. They are also present in the blood to enable the bidirectional transference of adipose fat and blood glucose from the liver, and are a major component of human skin oils. (Wikipedia) De novo biosynthesis of triglycerides is also known as the phosphatidic acid pathway, and it is mainly associated with the liver and adipose tissue. All membrane-localized enzymes are coloured dark green in the image. First, dihydroxyacetone phosphate (or glycerone phosphate) from glycolysis is used by the cytosolic enzyme glycerol-3-phosphate dehydrogenase [NAD(+)] to synthesize sn-glycerol 3-phosphate. Second, the mitochondrial outer membrane enzyme glycerol-3-phosphate acyltransferase esterifies an acyl-group to the sn-1 position of sn-glycerol 3-phosphate to form 1-acyl-sn-glycerol 3-phosphate (lysophosphatidic acid or LPA). The next three steps are localized to the endoplasmic reticulum membrane. The enzyme 1-acyl-sn-glycerol-3-phosphate acyltransferase converts LPA into phosphatidic acid (1,2-diacyl-sn-glycerol 3-phosphate) by esterifying an acyl-group to the sn-2 position of the glycerol backbone. Next, magnesium-dependent phosphatidate phosphatase catalyzes the conversion of phosphatidic acid into diacylglycerol. Last, the enzyme diacylglycerol O-acyltransferase synthesizes triacylglycerol from diacylglycerol and a fatty acyl-CoA.

Steps:
1. NADH + Dihydroxyacetone phosphate + Hydrogen Ion => NAD + Glycerol 3-phosphate; catalysed by Glycerol-3-phosphate dehydrogenase [NAD(+)], cytoplasmic (GPD1)
2. Isoheneicosanoyl-CoA + Glycerol 3-phosphate => Coenzyme A + LPA(i-21:0/0:0); catalysed by Glycerol-3-phosphate acyltransferase 1, mitochondrial (GPAM)
3. Isotetracosanoyl-CoA + LPA(i-21:0/0:0) => Coenzyme A + PA(i-21:0/i-24:0); catalysed by 1-acyl-sn-glycerol-3-phosphate acyltransferase alpha (AGPAT1)
4. Water + PA(i-21:0/i-24:0) => DG(i-21:0/i-24:0/0:0) + Phosphate; catalysed by Phosphatidate phosphatase LPIN1 (LPIN1)
5. DG(i-21:0/i-24:0/0:0) + Isopentadecanoyl-CoA => Coenzyme A + TG(i-21:0/i-24:0/i-15:0); catalysed by Diacylglycerol O-acyltransferase 1 (DGAT1)

Linked pathways:
Glycolysis via Dihydroxyacetone phosphate

Proteins:
Glycerol-3-phosphate acyltransferase 1, mitochondrial (GPAM, Q9HCL2); Glycerol-3-phosphate dehydrogenase [NAD(+)], cytoplasmic (GPD1, P21695); 1-acyl-sn-glycerol-3-phosphate acyltransferase alpha (AGPAT1, Q99943); Diacylglycerol O-acyltransferase 1 (DGAT1, O75907); Phosphatidate phosphatase LPIN1 (LPIN1, Q14693)

Metabolites:
Coenzyme A; DG(i-21:0/i-24:0/0:0); Dihydroxyacetone phosphate; Glycerol 3-phosphate; Hydrogen Ion; Isoheneicosanoyl-CoA; Isopentadecanoyl-CoA; Isotetracosanoyl-CoA; LPA(i-21:0/0:0); NAD; NADH; PA(i-21:0/i-24:0); Phosphate; TG(i-21:0/i-24:0/i-15:0); Water

References:
PMID 18238778, PMID 21873652, PMID 16214399, PMID 8944226, PMID 24549054, PMID 7772607, PMID 14702039, PMID 17974005